R_intestinalis_L182 (cumbof/muODE): sitosterol degradation to androstenedione
Organism: an organism or community that the file does not name
22 reactions and 1 gene.

1. Succinyl-CoA:acetyl-CoA C-acyltransferase (rxn00598_c0), EC 2.3.1.16, 2.3.1.9
   CoA + 3-Oxoadipyl-CoA → Acetyl-CoA + Succinyl-CoA  (cytosol)
   Genes: LR027880_1_613

2. acetyl-CoA:propanoyl-CoA 2-C-acetyltransferase (rxn00676_c0), EC 2.3.1.16, 2.3.1.9
   Acetyl-CoA + Propionyl-CoA ⇌ CoA + 2-Methylacetoacetyl-CoA  (cytosol)
   Genes: LR027880_1_613

3. butanoyl-CoA:acetyl-CoA C-butanoyltransferase (rxn00874_c0), EC 2.3.1.16, 2.3.1.9
   Acetyl-CoA + Butyryl-CoA ⇌ CoA + 3-Oxohexanoyl-CoA  (cytosol)
   Genes: LR027880_1_613

4. Octanoyl-CoA:acetyl-CoA C-acyltransferase (rxn02680_c0), EC 2.3.1.16, 2.3.1.9
   Acetyl-CoA + Octanoyl-CoA ⇌ CoA + 3-Oxodecanoyl-CoA  (cytosol)
   Genes: LR027880_1_613

5. myristoyl-CoA:acetylCoA C-myristoyltransferase (rxn02804_c0), EC 2.3.1.16, 2.3.1.9
   Acetyl-CoA + Myristoyl-CoA ⇌ CoA + 3-Oxopalmitoyl-CoA  (cytosol)
   Genes: LR027880_1_613

6. Decanoyl-CoA:acetyl-CoA C-acyltransferase (rxn03243_c0), EC 2.3.1.16, 2.3.1.9
   Acetyl-CoA + Decanoyl-CoA ⇌ CoA + 3-Oxododecanoyl-CoA  (cytosol)
   Genes: LR027880_1_613

7. Hexanoyl-CoA:acetyl-CoA C-acyltransferase (rxn03248_c0), EC 2.3.1.16, 2.3.1.9
   Acetyl-CoA + Hexanoyl-CoA ⇌ CoA + 3-Oxooctanoyl-CoA  (cytosol)
   Genes: LR027880_1_613

8. rxn03796 (rxn03796_c0), EC 2.3.1.16, 2.3.1.9
   CoA + Benzoyl acetyl-CoA ⇌ H+ + Acetyl-CoA + Benzoyl-CoA  (cytosol)
   Genes: LR027880_1_613

9. Acyl-CoA:acetyl-CoA C-acyltransferase (rxn05831_c0), EC 2.3.1.16, 2.3.1.9
   Acetyl-CoA + Acyl-CoA ⇌ CoA + 3-Oxoacyl-CoA  (cytosol)
   Genes: LR027880_1_613

10. Lauroyl-CoA:acetyl-CoA C-acyltransferase (rxn06510_c0), EC 2.3.1.16, 2.3.1.9
   Acetyl-CoA + Lauroyl-CoA ⇌ CoA + 3-Oxotetradecanoyl-CoA  (cytosol)
   Genes: LR027880_1_613

11. rxn07681 (rxn07681_c0), EC 2.3.1.16, 2.3.1.9
   Acetyl-CoA + OPC6-CoA ⇌ CoA + 3-Oxo-OPC8-CoA  (cytosol)
   Genes: LR027880_1_613

12. rxn07685 (rxn07685_c0), EC 2.3.1.16, 2.3.1.9
   Acetyl-CoA + OPC4-CoA ⇌ CoA + 3-Oxo-OPC6-CoA  (cytosol)
   Genes: LR027880_1_613

13. rxn07689 (rxn07689_c0), EC 2.3.1.16, 2.3.1.9
   Acetyl-CoA + (+)-7-Isojasmonic acid CoA ⇌ CoA + 3-Oxo-OPC4-CoA  (cytosol)
   Genes: LR027880_1_613

14. rxn07727 (rxn07727_c0), EC 2.3.1.16, 2.3.1.9
   Acetyl-CoA + (4Z,7Z,10Z,13Z,16Z,19Z)-Docosahexaenoyl-CoA ⇌ CoA + (6Z,9Z,12Z,15Z,18Z,21Z)-3-Oxotetracosahexa-6,9,12,15,18,21-enoyl-CoA  (cytosol)
   Genes: LR027880_1_613

15. rxn07743 (rxn07743_c0), EC 2.3.1.16, 2.3.1.9
   Acetyl-CoA + (4Z,7Z,10Z,13Z,16Z)-Docosapentaenoyl-CoA ⇌ CoA + (6Z,9Z,12Z,15Z,18Z)-3-Oxotetracosapenta-6,9,12,15,18-enoyl-CoA  (cytosol)
   Genes: LR027880_1_613

16. 7-methyl-3-oxo-6-octenoyl-CoA:acetyl-CoA C-acyltransferase (rxn07880_c0), EC 2.3.1.16, 2.3.1.9
   CoA + 7-Methyl-3-oxo-6-octenoyl-CoA ⇌ Acetyl-CoA + 5-Methylhex-4-enoyl-CoA  (cytosol)
   Genes: LR027880_1_613

17. 3-methylcrotonyl-CoA:acetyl-CoA C-acyltransferase (rxn07884_c0), EC 2.3.1.16, 2.3.1.9
   CoA + 5-Methyl-3-oxo-4-hexenoyl-CoA ⇌ H+ + Acetyl-CoA + Dimethylacryloyl-CoA  (cytosol)
   Genes: LR027880_1_613

18. 3-ketoacyl-CoA thiolase (rxn08767_c0), EC 2.3.1.16, 2.3.1.9
   CoA + 3-Oxostearoyl-CoA → H+ + Acetyl-CoA + Palmitoyl-CoA  (cytosol)
   Genes: LR027880_1_613

19. 3alpha,7alpha,12alpha-trihydroxy-5beta-cholanoyl-CoA:propanoyl-CoA C-acyltransferase (rxn02639_c0), EC 2.3.1.176
   Propionyl-CoA + Choloyl-CoA ⇌ CoA + 3alpha,7alpha,12alpha-Trihydroxy-5beta-24-oxocholestanoyl-CoA  (cytosol)
   Genes: LR027880_1_613

20. acetyl-CoA C-acyltransferase, putative / 3-ketoacyl-CoA thiolase, putative (rxn03288_c0), EC 2.3.1.16, 2.3.1.9
   CoA + 3alpha,7alpha-Dihydroxy-5beta-24-oxocholestanoyl-CoA → Propionyl-CoA + Chenodeoxyglycocholoyl-CoA  (cytosol)
   Genes: LR027880_1_613

21. 4,8,12-Trimethyltridecanoyl-CoA:propanoyl-CoA C2-4,8,12-trimethyltridecanoyltransferase (rxn03636_c0), EC 2.3.1.176
   Propionyl-CoA + 4,8,12-Trimethyltridecanoyl-CoA ⇌ CoA + 3-Oxopristanoyl-CoA  (cytosol)
   Genes: LR027880_1_613

22. Propanoyl-CoA:acetyl-CoA C-acyltransferase (rxn14138_c0), EC 2.3.1.176
   Propionyl-CoA + Chenodeoxycholoyl-CoA ⇌ CoA + 3alpha,7alpha-Dihydroxy-5beta-24-oxocholestanoyl-CoA  (cytosol)
   Genes: LR027880_1_613